iECBD_1354 (pascalaldo/bigg_models_data): Transport
Organism: an organism or community that the file does not name
23 reactions and 22 genes.
The model file names no subsystems; reactions are grouped by the subsystem or pathway that their identifiers have in BiGG, VMH, KEGG or MetaCyc, so a group may be only a fragment of its pathway.

1. D-lactate transport via diffusion (extracellular to periplasm) (D-LACtex)
   D-Lactate [extracellular space] <-> D-Lactate [periplasm]
   Genes: ECBD_3378 or ECBD_2666 or ECBD_2247 or ompC

2. D-lactate transport via proton symport (periplasm) (D-LACt2pp)
   H+ [periplasm] + D-Lactate [periplasm] <-> H+ [cytosol] + D-Lactate [cytosol]
   Genes: ECBD_0122 or ECBD_0764

3. DsbA protein reoxidation reaction (aerobic) (DSBAO1)
   periplasmic protein disulfide isomerase I (reduced) [periplasm] + Ubiquinone-8 [cytosol] -> periplasmic protein disulfide isomerase I (oxidized) [periplasm] + Ubiquinol-8 [cytosol]
   Genes: dsbA and ECBD_2437

4. DsbA protein reoxidation reaction (anaerobic) (DSBAO2)
   periplasmic protein disulfide isomerase I (reduced) [periplasm] + Menaquinone 8 [cytosol] -> periplasmic protein disulfide isomerase I (oxidized) [periplasm] + Menaquinol 8 [cytosol]
   Genes: dsbA and ECBD_2437

5. D-glucose transport via diffusion (extracellular to periplasm) irreversible (GLCtexi)
   D-Glucose [extracellular space] -> D-Glucose [periplasm]
   Genes: ECBD_3999

6. L-lactate transport via diffusion (extracellular to periplasm) (L-LACtex)
   L-Lactate [extracellular space] <-> L-Lactate [periplasm]
   Genes: ECBD_2666 or ECBD_2247 or ompC or ECBD_3378

7. L-lactate reversible transport via proton symport (periplasm) (L-LACt2rpp)
   H+ [periplasm] + L-Lactate [periplasm] <-> H+ [cytosol] + L-Lactate [cytosol]
   Genes: ECBD_0122 or ECBD_0764

8. Enterobactin secretion (ENTERtex)
   Enterochelin [periplasm] + H+ [periplasm] -> Enterochelin [extracellular space] + H+ [cytosol]
   Genes: ECBD_0704

9. Octadecenoate transport via proton symport (OCDCEAt2pp)
   H+ [periplasm] + octadecenoate (n-C18:1) [periplasm] -> H+ [cytosol] + octadecenoate (n-C18:1) [cytosol]
   Genes: ECBD_1311

10. betaine (glycine betaine) transport in/out via proton symport (GLYBt6pp)
   Glycine betaine [periplasm] + H+ [periplasm] <-> Glycine betaine [cytosol] + H+ [cytosol]
   Genes: ECBD_3920

11. Hexadecanoate transport via proton symport (HDCAt2pp)
   H+ [periplasm] + Hexadecanoate (n-C16:0) [periplasm] -> H+ [cytosol] + Hexadecanoate (n-C16:0) [cytosol]
   Genes: ECBD_1316

12. 1-deoxy-d-xyluose transport (DXYLUDtex)
   1-deoxy-D-xylulose [extracellular space] <-> 1-deoxy-D-xylulose [periplasm]
   Genes: ECBD_3378 or ECBD_2247 or ompC

13. Chitobiose transport via PTS (CHITOBpts)
   Chitobiose [periplasm] + Phosphoenolpyruvate [cytosol] -> chitobiose-6-phosphate [cytosol] + Pyruvate [cytosol]
   Genes: ECBD_1909 and ECBD_1907 and ECBD_1908 and ECBD_1266 and ECBD_1265 Closed in the default model.

14. Nicotinamide riboside transport (RNAMtpp)
   N-Ribosylnicotinamide [periplasm] -> N-Ribosylnicotinamide [cytosol]
   Genes: ECBD_2916

15. Octadecanoate transport via proton symport (OCDCAt2pp)
   H+ [periplasm] + octadecanoate (n-C18:0) [periplasm] -> H+ [cytosol] + octadecanoate (n-C18:0) [cytosol]
   Genes: ECBD_1311

16. L-gulonate transport (GULNLtex)
   L-gulonate [extracellular space] <-> L-gulonate [periplasm]
   Genes: ECBD_3378 or ECBD_2247 or ompC

17. Tetradecanoate transport via proton symport (TTDCAt2pp)
   H+ [periplasm] + tetradecanoate (n-C14:0) [periplasm] -> H+ [cytosol] + tetradecanoate (n-C14:0) [cytosol]
   Genes: ECBD_1309

18. Dodecanoate transport via proton symport (DDCAt2pp)
   Dodecanoate (n-C12:0) [periplasm] + H+ [periplasm] -> Dodecanoate (n-C12:0) [cytosol] + H+ [cytosol]
   Genes: ECBD_1309

19. myo-inositol transport (INOSTtpp)
   H+ [periplasm] + myo-Inositol [periplasm] -> H+ [cytosol] + myo-Inositol [cytosol]

20. tricarballylate transport into periplasm (TCBt2ex)
   tricarballylate [extracellular space] -> tricarballylate [periplasm]

21. L-leucine transport in via sodium symport (LEUt4rpp)
   L-Leucine [periplasm] + Sodium [periplasm] <-> L-Leucine [cytosol] + Sodium [cytosol]
   Genes: ECBD_3260

22. 4-hydroxy-L-threonine transport (4HTHRtex)
   4-Hydroxy-L-threonine [extracellular space] <-> 4-Hydroxy-L-threonine [periplasm]
   Genes: ECBD_3378 or ECBD_2247 or ompC

23. agmatine/putrescine antiporter (periplasm) (AGMPTRCtpp)
   Agmatine [periplasm] + Putrescine [cytosol] <-> Agmatine [cytosol] + Putrescine [periplasm]
   Genes: ECBD_3086